Peptide metabolism in Bacteroides fragilis HMW 615
Subsystem of AGORA2 Bacteroides fragilis HMW 615, a genome-scale metabolic model of Bacteroides fragilis HMW 615, version 2.01. It holds 19 reactions and 6 genes.

reaction | equation | compartment | EC | gene rule | PMID
alpha-amino acid:NAD+ oxidoreductase (deaminating) | alpha-Amino acid + Water + Nicotinamide adenine dinucleotide <-> 2-Oxocarboxylate + Nicotinamide adenine dinucleotide - reduced + Ammonium | cytosol | - | WP_005790557.1 | -
Hydrolysis of L-alanyl-L-aspartate | L-alanyl-L-aspartate + Water <-> L-alanine + L-aspartate | cytosol | 3.4.11.23 | (HMPREF1204_RS14445 or HMPREF1204_RS09405) or HMPREF1204_RS18690 or (HMPREF1204_RS19185 or HMPREF1204_RS11795) | -
Hydrolysis of L-alanyl-L-glutamine | L-alanyl-L-glutamine + Water <-> L-alanine + L-glutamine | cytosol | 3.4.11.23 | (HMPREF1204_RS09405 or HMPREF1204_RS14445) or HMPREF1204_RS18690 or (HMPREF1204_RS19185 or HMPREF1204_RS11795) | -
Hydrolysis of L-alanyl-L-glutamate | L-alanyl-L-glutamate + Water <-> L-alanine + L-glutamate | cytosol | 3.4.11.23 | (HMPREF1204_RS14445 or HMPREF1204_RS09405) or HMPREF1204_RS18690 or (HMPREF1204_RS19185 or HMPREF1204_RS11795) | -
Hydrolysis of L-alanylglycine | L-alanylglycine + Water <-> L-alanine + Glycine | cytosol | 3.4.11.23 | (HMPREF1204_RS14445 or HMPREF1204_RS09405) or HMPREF1204_RS18690 or (HMPREF1204_RS19185 or HMPREF1204_RS11795) | -
Hydrolysis of L-alanyl-L-histidine | L-alanyl-L-histidine + Water <-> L-alanine + L-histidine | cytosol | 3.4.11.23 | (HMPREF1204_RS14445 or HMPREF1204_RS09405) or HMPREF1204_RS18690 or (HMPREF1204_RS11795 or HMPREF1204_RS19185) | -
Hydrolysis of L-alanyl-L-leucine | L-alanyl-L-leucine + Water <-> L-alanine + L-leucine | cytosol | 3.4.11.23 | (HMPREF1204_RS14445 or HMPREF1204_RS09405) or HMPREF1204_RS18690 or (HMPREF1204_RS19185 or HMPREF1204_RS11795) | -
Hydrolysis of L-alanyl-L-threonine | L-alanyl-L-threonine + Water <-> L-alanine + L-threonine | cytosol | 3.4.11.23 | (HMPREF1204_RS14445 or HMPREF1204_RS09405) or HMPREF1204_RS18690 or (HMPREF1204_RS11795 or HMPREF1204_RS19185) | -
Hydrolysis of L-methionyl-L-alanine | Water + L-methionyl-L-alanine <-> L-alanine + L-methionine | cytosol | 3.4.11.23 | (HMPREF1204_RS14445 or HMPREF1204_RS09405) or HMPREF1204_RS18690 or (HMPREF1204_RS19185 or HMPREF1204_RS11795) | -
Hydrolysis of Glycyl-L-methionine | Glycyl-L-methionine + Water <-> Glycine + L-methionine | cytosol | 3.4.11.23 | (HMPREF1204_RS14445 or HMPREF1204_RS09405) or HMPREF1204_RS18690 or (HMPREF1204_RS11795 or HMPREF1204_RS19185) | -
Hydrolysis of Glycyl-L-asparagine | Glycyl-L-asparagine + Water <-> L-asparagine + Glycine | cytosol | 3.4.11.23 | (HMPREF1204_RS14445 or HMPREF1204_RS09405) or HMPREF1204_RS18690 or (HMPREF1204_RS11795 or HMPREF1204_RS19185) | -
Hydrolysis of Glycyl-L-aspartate | Glycyl-L-aspartate + Water <-> L-aspartate + Glycine | cytosol | 3.4.11.23 | (HMPREF1204_RS14445 or HMPREF1204_RS09405) or HMPREF1204_RS18690 or (HMPREF1204_RS19185 or HMPREF1204_RS11795) | -
Hydrolysis of Glycyl-L-glutamine | Glycyl-L-glutamine + Water <-> L-glutamine + Glycine | cytosol | 3.4.11.23 | (HMPREF1204_RS09405 or HMPREF1204_RS14445) or HMPREF1204_RS18690 or (HMPREF1204_RS11795 or HMPREF1204_RS19185) | -
Hydrolysis of Glycyl-L-glutamate | Glycyl-L-glutamate + Water <-> L-glutamate + Glycine | cytosol | 3.4.11.23 | (HMPREF1204_RS14445 or HMPREF1204_RS09405) or HMPREF1204_RS18690 or (HMPREF1204_RS19185 or HMPREF1204_RS11795) | -
Hydrolysis of Glycylleucine | Glycylleucine + Water <-> Glycine + L-leucine | cytosol | 3.4.11.2 | (HMPREF1204_RS09405 or HMPREF1204_RS14445) or HMPREF1204_RS18690 or (HMPREF1204_RS11795 or HMPREF1204_RS19185) | -
Hydrolysis of Glycylphenylalanine | Glycylphenylalanine + Water <-> Glycine + L-phenylalanine | cytosol | 3.4.11.2 | (HMPREF1204_RS14445 or HMPREF1204_RS09405) or HMPREF1204_RS18690 or (HMPREF1204_RS11795 or HMPREF1204_RS19185) | -
Hydrolysis of Prolylglycine | Glycylproline + Water <-> Glycine + L-proline | cytosol | 3.4.13.18 | (HMPREF1204_RS09405 or HMPREF1204_RS14445) or HMPREF1204_RS18690 or (HMPREF1204_RS19185 or HMPREF1204_RS11795) | -
Hydrolysis of Glycyl-L-tyrosine | Glycyl-L-tyrosine + Water <-> Glycine + L-tyrosine | cytosol | 3.4.11.23 | (HMPREF1204_RS14445 or HMPREF1204_RS09405) or HMPREF1204_RS18690 or (HMPREF1204_RS19185 or HMPREF1204_RS11795) | -
Gly-Cys aminopeptidase | Gly-Cys + Water -> L-cysteine + Glycine | cytosol | - | (HMPREF1204_RS09405 or HMPREF1204_RS14445) or HMPREF1204_RS18690 or (HMPREF1204_RS19185 or HMPREF1204_RS11795) | -

Genes: WP_005790557.1, HMPREF1204_RS14445, HMPREF1204_RS09405, HMPREF1204_RS18690, HMPREF1204_RS19185, HMPREF1204_RS11795